One subsystem of Stanieria-Cyanosphaera (paromita98/RECONSTRUCTION-OF-GENOME-SCALE-METABOLIC-MODEL), a genome-scale metabolic model of Stanieria cyanosphaera: 15 reactions and 3 genes.

1. acetyl-CoA:L-serine O-acetyltransferase, EC 2.3.1.30
   Acetyl-CoA + L-Serine => CoA + O-Acetyl-L-serine  (cytosol)
   Genes: NC_019748_1_639836_640483
   KEGG R00586; MetaNetX MNXR104275

2. O3-acetyl-L-serine:hydrogen-sulfide 2-amino-2-carboxyethyltransferase, EC 2.5.1.47
   O-Acetyl-L-serine + H2S => Acetate + L-Cysteine  (cytosol)
   Genes: NC_019748_1_4295754_4296686
   KEGG R00897; MetaNetX MNXR97007

3. O3-Acetyl-L-serine acetate-lyase (adding hydrogen sulfide), EC 2.5.1.47
   O-Acetyl-L-serine + H2S2O3 <=> H+ + Acetate + S-sulfocysteine  (cytosol)
   Genes: NC_019748_1_4295754_4296686
   KEGG R03132; MetaNetX MNXR95415

4. cysteine synthase (Selenide), EC 2.5.1.47
   O-Acetyl-L-serine + Selenide <=> H+ + Acetate + L-Selenocysteine  (cytosol)
   Genes: NC_019748_1_4295754_4296686
   KEGG R03601; MetaNetX MNXR95414

5. L-Cysteine hydrogen-sulfide-lyase (deaminating; pyruvate-forming), EC 4.4.1.1, 4.4.1.28
   H2O + L-Cysteine => H+ + Pyruvate + NH3 + H2S  (cytosol)
   Genes: NC_019748_1_4295754_4296686
   KEGG R00782; MetaNetX MNXR96994

6. L-Cystine L-Cysteine-lyase (deaminating), EC 4.4.1.13, 4.4.1.6, 4.4.1.8
   H2O + L-Cystine <=> Pyruvate + NH3 + Thiocysteine  (cytosol)
   KEGG R02408; MetaNetX MNXR96943

7. O3-Acetyl-L-serine acetate-lyase (adding hydrogen sulfide), EC 2.5.1.47
   O-Acetyl-L-serine + Selenide => H+ + Acetate + Selenocysteine  (cytosol)
   Genes: NC_019748_1_4295754_4296686
   KEGG R03601; MetaNetX MNXR95414

8. O3-acetyl-L-serine:thiosulfate 2-amino-2-carboxyethyltransferase (reducing, L-cysteine-forming), EC 2.5.1.47
   O-Acetyl-L-serine + H2S2O3 + trdrd => H+ + Acetate + Sulfite + L-Cysteine + trdox  (cytosol)
   Genes: NC_019748_1_4295754_4296686
   KEGG R04859; MetaNetX MNXR95636

9. Cystathionine L-homocysteine-lyase (deaminating), EC 4.4.1.13, 4.4.1.6, 4.4.1.8
   H2O + Cystathionine => Pyruvate + NH3 + Homocysteine  (cytosol)

10. 5-Methyltetrahydropteroyltri-L-glutamate:L-homocysteine S-methyltransferase, EC 2.1.1.14
   Homocysteine + 5-Methyltetrahydropteroyltri-L-glutamate => L-Methionine + Tetrahydropteroyltri-L-glutamate  (cytosol)
   KEGG R04405; MetaNetX MNXR101555

11. 5-methyltetrahydropteroyltri-L-glutamate:L-selenohomocysteine Se-methyltransferase, EC 2.1.1.13
   5-Methyltetrahydropteroyltri-L-glutamate + Selenohomocysteine <=> Tetrahydropteroyltri-L-glutamate + Selenomethionine  (cytosol)
   Genes: NC_019748_1_4887975_4891514

12. Selenocystathionine L-homocysteine-lyase (deaminating), EC 4.4.1.13, 4.4.1.6, 4.4.1.8
   H2O + Selenocystathionine => Pyruvate + NH3 + Selenohomocysteine  (cytosol)
   KEGG R04941; MetaNetX MNXR104316

13. S-Alkyl-L-cysteine alkylthiol-lyase (deaminating), EC 4.4.1.13, 4.4.1.6, 4.4.1.8
   H2O + H+ + S-Alkyl-L-cysteine => Pyruvate + NH3 + Alkyl thiol  (cytosol)
   KEGG R02953; MetaNetX MNXR107849

14. RS-CH2-CH(NH3+)COO- thiol-lyase (deaminating), EC 4.4.1.13, 4.4.1.6, 4.4.1.8
   H2O + H+ + S-Aryl-L-cysteine => Pyruvate + NH3 + RSH  (cytosol)
   KEGG R03528; MetaNetX MNXR108231

15. L-cystathionine L-homocysteine-lyase (deaminating; pyruvate-forming), EC 4.4.1.13, 4.4.1.6, 4.4.1.8
   H2O + (2R)-2-azaniumyl-4-{[(2R)-2-azaniumyl-2-carboxylatoethyl]sulfanyl}butanoate => Pyruvate + NH3 + Homocysteine  (cytosol)

Subsystem: seleno-amino acid biosynthesis (plants)